Pentose phosphate pathway in an organism or community that the file does not name
Subsystem of TobliquusAS611_SEED_model (emilpaulitz/PCM), a genome-scale metabolic model of an organism or community that the file does not name. It holds 17 reactions and 16 genes.
The model file names no subsystems; reactions are grouped by the subsystem or pathway that their identifiers have in BiGG, VMH, KEGG or MetaCyc, so a group may be only a fragment of its pathway.

1. ATP D ribose 5 phosphate diphosphotransferase (rxn00770_c0), EC 2.7.6.1
   ATP + ribose-5-phosphate => AMP + H+ + PRPP  (cytosol_0)
   Genes: KAF8072569.1 or KAF6263593.1 or EC187999.1 or EC187355.1 or EC184809.1

2. D ribose 5 phosphate aldose ketose isomerase (rxn00777_c0), EC 5.3.1.6
   ribose-5-phosphate <=> D-Ribulose5-phosphate  (cytosol_0)
   Genes: WOXY01000887.1

3. D ribose 5 phosphate aldose ketose isomerase n0 (rxn00777_n0), EC 5.3.1.6
   ribose-5-phosphate <=> D-Ribulose5-phosphate  (nucleus_0)
   Genes: WOXY01000887.1

4. 6-Phospho-D-gluconate:NADP+ 2-oxidoreductase (decarboxylating) (rxn01115_m0), EC 1.1.1.351, 1.1.1.44
   NADP + 6-Phospho-D-gluconate => NADPH + CO2  (mitochondria_0)
   Genes: WOXY01001791.1

5. Sedoheptulose 7 phosphate D glyceraldehyde 3 phosphate glycolaldehyde transferase d0 (rxn01200_d0), EC 2.2.1.1
   Glyceraldehyde3-phosphate + Sedoheptulose7-phosphate <=> ribose-5-phosphate + D-Xylulose5-phosphate  (stroma_0)
   Genes: WOXY01000358.1

6. ATP D ribose 5 phosphate diphosphotransferase d0 (rxn00770_d0), EC 2.7.6.1
   ATP + ribose-5-phosphate => AMP + H+ + PRPP  (stroma_0)
   Genes: KAF8072569.1 or KAF6263593.1 or EC187999.1 or EC187355.1 or EC184809.1

7. D ribose 5 phosphate aldose ketose isomerase d0 (rxn00777_d0), EC 5.3.1.6
   ribose-5-phosphate <=> D-Ribulose5-phosphate  (stroma_0)
   Genes: WOXY01000887.1

8. D-Ribulose-5-phosphate 3-epimerase (rxn01116_d0), EC 5.1.3.1
   D-Ribulose5-phosphate <=> D-Xylulose5-phosphate  (stroma_0)
   Genes: unknown gene

9. beta D Fructose 6 phosphate D glyceraldehyde 3 phosphate glycolaldehyde transferase d0 (rxn15271_d0), EC 2.2.1.1
   Glyceraldehyde3-phosphate + 6-O-phosphonato-beta-D-fructofuranose <=> D-Xylulose5-phosphate + D-Erythrose4-phosphate  (stroma_0)
   Genes: WOXY01000358.1

10. TRANSALDOL-RXN (rxn29919_d0), EC 2.2.1.2
   Glyceraldehyde3-phosphate + Sedoheptulose7-phosphate <=> D-Erythrose4-phosphate + 6-O-phosphonato-beta-D-fructofuranose  (stroma_0)
   Genes: KAF6259518.1 or KAF8072691.1 or EC187580.1

11. ATP:D-Gluconate 6-phosphotransferase (rxn01275_c0), EC 2.7.1.12
   ATP + GLCN => ADP + H+ + 6-Phospho-D-gluconate  (cytosol_0)
   Genes: unknown gene

12. 6-Phospho-D-gluconate:NADP+ 2-oxidoreductase (decarboxylating) (rxn01115_c0), EC 1.1.1.351, 1.1.1.44
   NADP + 6-Phospho-D-gluconate => NADPH + CO2 + D-Ribulose5-phosphate  (cytosol_0)
   Genes: WOXY01001791.1

13. 6-Phospho-D-glucono-1,5-lactone lactonohydrolase (rxn01476_c0), EC 3.1.1.31
   H2O + 6-phospho-D-glucono-1-5-lactone <=> H+ + 6-Phospho-D-gluconate  (cytosol_0)
   Genes: WOXY01000227.1

14. beta-D-Glucose-6-phosphate:NADP+ 1-oxoreductase (rxn01975_c0), EC 1.1.1.49
   NADP + beta-D-Glucose 6-phosphate <=> NADPH + H+ + 6-phospho-D-glucono-1-5-lactone  (cytosol_0)
   Genes: KAF8072377.1 or KAF6259129.1 or KAF6265014.1 or KAF8070929.1

15. beta-D-Glucose-6-phosphate:NADP+ 1-oxoreductase (rxn01975_d0), EC 1.1.1.49
   NADP + beta-D-Glucose 6-phosphate <=> NADPH + H+ + 6-phospho-D-glucono-1-5-lactone  (stroma_0)
   Genes: KAF8072377.1 or KAF6259129.1 or KAF6265014.1 or KAF8070929.1

16. 6-Phospho-D-glucono-1,5-lactone lactonohydrolase (rxn01476_d0), EC 3.1.1.31
   H2O + 6-phospho-D-glucono-1-5-lactone <=> H+ + 6-Phospho-D-gluconate  (stroma_0)
   Genes: WOXY01000227.1

17. 6-Phospho-D-gluconate:NADP+ 2-oxidoreductase (decarboxylating) (rxn01115_d0), EC 1.1.1.351, 1.1.1.44
   NADP + 6-Phospho-D-gluconate => NADPH + CO2 + D-Ribulose5-phosphate  (stroma_0)
   Genes: WOXY01001791.1